Alanine and Aspartate Metabolism in Achromobacter xylosoxidans
Subsystem of Achromobacter xylosoxidans PCF1_G1387 (cristalzucsd/Achromobacter_xylosoxidans), a genome-scale metabolic model of Achromobacter xylosoxidans. It holds 9 reactions and 9 genes.
The model file names no subsystems; reactions are grouped by the subsystem or pathway that their identifiers have in BiGG, VMH, KEGG or MetaCyc, so a group may be only a fragment of its pathway.

1. Alanine racemase (ALAR), EC 5.1.1.1
   L-Alanine <-> D-Alanine  (cytoplasm)
   Genes: fig|222.276.peg.3253 or fig|222.276.peg.159
   Rhea 20252, 20251; KEGG R00401; MetaNetX MNXR95693

2. D-Amino acid dehydrogenase (DAAD), EC 1.4.99.1
   H2O + D-Alanine + Flavin adenine dinucleotide oxidized -> Flavin adenine dinucleotide reduced + Ammonium + Pyruvate  (cytoplasm)
   Genes: fig|222.276.peg.836
   MetaNetX MNXR97073

3. L-alanine transaminase (ALATA_L), EC 2.6.1.2
   2-Oxoglutarate + L-Alanine <-> L-Glutamate + Pyruvate  (cytoplasm)
   Genes: fig|222.276.peg.2331
   Rhea 19453, 19455; KEGG R00258; MetaNetX MNXR95698

4. Aspartate transaminase (ASPTA), EC 2.6.1.1
   2-Oxoglutarate + L-Aspartate <-> L-Glutamate + Oxaloacetate  (cytoplasm)
   Genes: fig|222.276.peg.306 or fig|222.276.peg.306
   Rhea 21824, 21827; KEGG R00355; MetaNetX MNXR96079

5. L-asparaginase (ASNNpp), EC 3.5.1.38, 3.5.5.4, 3.5.1.1
   H2O + L-Asparagine -> Ammonium + L-Aspartate  (periplasm)
   Genes: fig|222.276.peg.2946 or fig|222.276.peg.4036
   Rhea 21017, 21019; KEGG R00485; MetaNetX MNXR96056

6. L-aspartase (ASPT), EC 4.3.1.1
   L-Aspartate -> Ammonium + Fumarate  (cytoplasm)
   Genes: fig|222.276.peg.3055
   Rhea 16603, 16604; KEGG R00490; MetaNetX MNXR96099

7. L-asparaginase (ASNN), EC 3.5.1.38, 3.5.5.4, 3.5.1.1
   H2O + L-Asparagine -> L-Aspartate + Ammonium  (cytoplasm)
   Genes: fig|222.276.peg.2946 or fig|222.276.peg.4036
   Rhea 21017, 21019; KEGG R00485; MetaNetX MNXR96056

8. Asparagine synthetase (ASNS2), EC 6.3.1.1, 6.3.5.4
   L-Aspartate + Ammonium + ATP -> H+ + Diphosphate + AMP + L-Asparagine  (cytoplasm)
   Genes: fig|222.276.peg.4725
   Rhea 11372, 11375; KEGG R00483; MetaNetX MNXR96060

9. Asparagine synthase (glutamine-hydrolysing) (ASNS1), EC 6.3.5.4
   L-Aspartate + ATP + L-Glutamine + H2O -> H+ + Diphosphate + L-Glutamate + AMP + L-Asparagine  (cytoplasm)
   Genes: fig|222.276.peg.4725
   Rhea 12231, 12229; KEGG R00578; MetaNetX MNXR96059

Genes: fig|222.276.peg.3253, fig|222.276.peg.159, fig|222.276.peg.2331, fig|222.276.peg.306, fig|222.276.peg.3055, fig|222.276.peg.2946, fig|222.276.peg.4036, fig|222.276.peg.4725, fig|222.276.peg.836